Path2Models BMID000000141139: Lysine degradation
Organism: Stenotrophomonas maltophilia (strain R551-3)
13 reactions and 18 genes.
The model assigns no subsystems; reactions are grouped by the KEGG pathway of their KEGG reaction, so a group may be only a fragment of its pathway. Arrows are two-way because the pipeline did not curate directions.

1. (S)-3-Hydroxybutanoyl-CoA hydro-lyase (MNXR1863_i), EC 4.2.1.-, 4.2.1.116, 4.2.1.17, 4.2.1.55
   H2O + crotonoyl-CoA(4-) <=> (S)-3-hydroxybutanoyl-CoA(4-)  (intracellular)
   Genes: Smal_2982 or Smal_1316 or MetaCyc_GH1H_221_MONOMER or MetaCyc_GH1H_222_MONOMER or MetaCyc_GH1H_1147_MONOMER or MetaCyc_GH1H_1353_MONOMER or MetaCyc_GH1H_1855_MONOMER or MetaCyc_GH1H_1884_MONOMER

2. (S)-3-Hydroxybutanoyl-CoA:NAD+ oxidoreductase (MNXR2899_i), EC 1.1.1.157, 1.1.1.211, 1.1.1.35
   H(+) + NADH(2-) + acetoacetyl-CoA(4-) <=> (S)-3-hydroxybutanoyl-CoA(4-) + NAD(+)  (intracellular)
   Genes: Smal_1654 or Smal_2982

3. 4-Trimethylammoniobutanal:NAD+ 1-oxidoreductase (MNXR6959_i), EC 1.2.1.3, 1.2.1.47
   H2O + NAD(+) + 4-trimethylammoniobutanal <=> 2 H(+) + NADH(2-) + 4-(trimethylammonio)butanoate  (intracellular)
   Genes: Smal_1728

4. Butanoyl-CoA:(acceptor) 2,3-oxidoreductase (MNXR410_i), EC 1.3.1.44, 1.3.8.1, 1.3.99.2
   H(+) + NADH(2-) + crotonoyl-CoA(4-) <=> butanoyl-CoA + NAD(+)  (intracellular)
   Genes: Smal_3064

5. L-erythro-3,5-diaminohexanoate:NAD+ oxidoreductase (deaminating) (MNXR7279_i), EC 1.4.1.11, 1.4.1.-
   H(+) + NADH(2-) + NH4(+) + (5S)-5-amino-3-oxohexanoic acid zwitterion <=> (3S,5S)-3,5-diammoniohexanoate + H2O + NAD(+)  (intracellular)

6. (3S)-3,6-Diaminohexanoate 5,6-aminomutase (MNXR6765_i), EC 5.4.3.3
   (3S)-3,6-diammoniohexanoate <=> (3S,5S)-3,5-diammoniohexanoate  (intracellular)

7. Acetyl-CoA:acetyl-CoA C-acetyltransferase (MNXR341_i), EC 2.3.1.16, 2.3.1.9
   CoA + acetoacetyl-CoA(4-) <=> 2 acetyl-CoA(4-)  (intracellular)
   Genes: Smal_0128 or Smal_2955

8. 2-Oxoadipate:lipoamde 2-oxidoreductase(decarboxylating and acceptor-succinylating) (MNXR48472_i), EC 1.2.4.2
   2 H(+) + 2-oxoadipate(2-) + Enzyme N6-(lipoyl)lysine <=> CO(2) + [Dihydrolipoyllysine-residue succinyltransferase] S-glutaryldihydrolipoyllysine  (intracellular)
   Genes: Smal_2630

9. Glutaryl-CoA:dihydrolipoamide S-succinyltransferase (MNXR15077_i), EC 2.3.1.61
   dihydrolipoylprotein + glutaryl-CoA(5-) <=> CoA + [Dihydrolipoyllysine-residue succinyltransferase] S-glutaryldihydrolipoyllysine  (intracellular)
   Genes: Smal_2631

10. Glutaryl-CoA:(acceptor) 2,3-oxidoreductase (decarboxylating) (MNXR58248_i), EC 1.3.8.6, 1.3.99.7
   CO(2) + crotonoyl-CoA(4-) + a reduced electron-transfer flavoprotein <=> Electron-transferring flavoprotein + glutaryl-CoA(5-)  (intracellular)
   Genes: Smal_0159

11. L-lysine carboxy-lyase (cadaverine-forming) (MNXR3346_i), EC 4.1.1.18
   H(+) + L-lysinium(1+) <=> CO(2) + cadaverine  (intracellular)
   Genes: MetaCyc_GH1H_2447_MONOMER

12. L-Lysine 2,3-aminomutase (MNXR3345_i), EC 5.4.3.2
   L-lysinium(1+) <=> (3S)-3,6-diammoniohexanoate  (intracellular)
   Genes: MetaCyc_GH1H_2806_MONOMER

13. L-3-Aminobutyryl-CoA ammonia-lyase (MNXR8615_i), EC 4.3.1.14
   NH4(+) + crotonoyl-CoA(4-) <=> L-3-aminobutanoyl-CoA(3-)  (intracellular)